# Triacylglycerol metabolism TG(14:0/14:1(9Z)/18:1(9Z)) (PW007734)

Organism: Saccharomyces cerevisiae S288C
Source: YMDB

## Proteins
Diacylglycerol O-acyltransferase 1 (DGA1, YOR245C, Q08650); Probable 1-acyl-sn-glycerol-3-phosphate acyltransferase (SLC1, YDL052C, P33333); Glycerol-3-phosphate O-acyltransferase 1 (GPT1, YBL011W, P32784); Glycerol-3-phosphate O-acyltransferase 2 (GPT2, YKR067W, P36148); Lysophospholipid acyltransferase (ALE1, YOR175C, Q08548); CTP-dependent diacylglycerol kinase 1 (DGK1, YOR311C, Q12382); Sterol esterase TGL1 (TGL1, YKL140W, P34163); Lipase 2 (TGL2, YDR058C, P54857); Lipase 3 (TGL3, YMR313C, P40308); Lipase 5 (TGL5, YOR081C, Q12043); Lipase 4 (TGL4, YKR089C, P36165); Monoglyceride lipase (YJU3, YKL094W, P28321); Phosphatidic acid phosphohydrolase 1 (PAH1, YMR165C, P32567); Lysophosphatidic acid:oleoyl-CoA acyltransferase 1 (LOA1, YPR139C, Q06508)

## Metabolites
Coenzyme A; CDP; Palmitic acid; Glycerol 3-phosphate; Cytidine triphosphate; Glycerol; cerotic acid; hydron; water; phosphate; PA(16:0/16:1(9Z)); DG(14:0/18:1(9Z)/0:0); LPA(14:0/0:0); PA(14:0/18:1(9Z)); TG(14:0/14:1(9Z)/18:1(9Z)); MG(14:1(9Z)/0:0/0:0)

## Reactions of these enzymes among the pathway's metabolites
1. DG(14:0/18:1(9Z)/0:0) + Cytidine triphosphate => PA(14:0/18:1(9Z)) + Hydrogen Ion + CDP; enzyme: CTP-dependent diacylglycerol kinase 1 (DGK1)
2. PA(14:0/18:1(9Z)) + Water => DG(14:0/18:1(9Z)/0:0) + Phosphate; enzyme: Phosphatidic acid phosphohydrolase 1 (PAH1)
3. DG(14:0/18:1(9Z)/0:0) + water => hydron + Palmitic acid + MG(14:1(9Z)/0:0/0:0); enzyme: Lipase 3 (TGL3)
4. MG(14:1(9Z)/0:0/0:0) + water => Palmitic acid + hydron + Glycerol; enzyme: Monoglyceride lipase (YJU3)